adenine and adenosine salvage II in an organism or community that the file does not name
Subsystem of Borkfalkia_sp904373255_corn_gapFilled_adapted (ParkinsonLab/Chicken_microbiome), a genome-scale metabolic model of an organism or community that the file does not name. It holds 4 reactions and 1 gene.

1. AMP:diphosphate phospho-D-ribosyltransferase, EC 2.4.2.8
   PRPP + Adenine → H+ + AMP + PPi  (cytosol)
   Genes: k141_60_6154_6687

2. GMP:diphosphate 5-phospho-alpha-D-ribosyltransferase, EC 2.4.2.8
   PRPP + Guanine → H+ + PPi + GMP  (cytosol)
   Genes: k141_60_6154_6687

3. 1-(5'-Phosphoribosyl)-5-amino-4-imidazolecarboxamide:pyrophosphate phosphoribosyltransferase, EC 2.4.2.7
   PRPP + 5-Amino-4-imidazolecarboxyamide → H+ + PPi + AICAR  (cytosol)

4. adenine phosphoribosyltransferase, EC 2.4.2.7
   H+ + PPi + AICAR ⇌ PRPP + C04051  (cytosol)